A KEGG organism pathway
Organism: Staphylococcus aureus subsp. aureus HO 5096 0412 (MRSA) (Prokaryotes > Bacteria > Bacilli > Staphylococcus)
The steps and any description are KEGG's general ones. This genome's genes are matched to them by orthology.

Reaction sequence 1
1) Acetyl-CoA + Oxaloacetate <=> Citrate. Citrate + CoA <=> Acetyl-CoA + H2O + Oxaloacetate (R00351, EC 2.3.3.5). Catalysed by 2-methylcitrate synthase: citZ (SAEMRSA15_16050).
2) Citrate <=> Isocitrate. Citrate <=> cis-Aconitate + H2O (R01325, EC 4.2.1.3). Catalysed by aconitate hydratase A / 2-methylisocitrate dehydratase: citB (SAEMRSA15_11960). Then: Isocitrate <=> cis-Aconitate + H2O (R01900, EC 4.2.1.3). Catalysed by aconitate hydratase A / 2-methylisocitrate dehydratase: citB. Alternatively: Citrate <=> Isocitrate (R01324, EC 4.2.1.3). Catalysed by aconitate hydratase A / 2-methylisocitrate dehydratase: citB.
3) Isocitrate => 2-Oxoglutarate. Isocitrate + NADP+ <=> Oxalosuccinate + NADPH + H+ (R01899, EC 1.1.1.42). Catalysed by isocitrate dehydrogenase: citC (SAEMRSA15_16040). Then: Oxalosuccinate <=> 2-Oxoglutarate + CO2 (R00268, EC 1.1.1.42). Catalysed by isocitrate dehydrogenase: citC. Alternatively: Isocitrate + NADP+ <=> 2-Oxoglutarate + CO2 + NADPH + H+ (R00267, EC 1.1.1.42). Catalysed by isocitrate dehydrogenase: citC.
4) 2-Oxoglutarate + Enzyme N6-(lipoyl)lysine => [Dihydrolipoyllysine-residue succinyltransferase] S-succinyldihydrolipoyllysine. 2-Oxoglutarate + Thiamin diphosphate <=> 3-Carboxy-1-hydroxypropyl-ThPP + CO2 (R00621, EC 1.2.4.2). Catalysed by 2-oxoglutarate dehydrogenase E1 component: odhA (SAEMRSA15_12760). Then: 3-Carboxy-1-hydroxypropyl-ThPP + Enzyme N6-(lipoyl)lysine <=> [Dihydrolipoyllysine-residue succinyltransferase] S-succinyldihydrolipoyllysine + Thiamin diphosphate (R03316, EC 1.2.4.2). Catalysed by 2-oxoglutarate dehydrogenase E1 component: odhA. Alternatively: 2-Oxoglutarate + Enzyme N6-(lipoyl)lysine <=> [Dihydrolipoyllysine-residue succinyltransferase] S-succinyldihydrolipoyllysine + CO2 (R01700, EC 1.2.4.2). Catalysed by 2-oxoglutarate dehydrogenase E1 component: odhA.
5) [Dihydrolipoyllysine-residue succinyltransferase] S-succinyldihydrolipoyllysine <=> Succinyl-CoA + Enzyme N6-(dihydrolipoyl)lysine. Succinyl-CoA + Enzyme N6-(dihydrolipoyl)lysine <=> CoA + [Dihydrolipoyllysine-residue succinyltransferase] S-succinyldihydrolipoyllysine (R02570, EC 2.3.1.61). Catalysed by 2-oxoglutarate dehydrogenase E2 component (dihydrolipoamide succinyltransferase): odhB (SAEMRSA15_12750).
6) Enzyme N6-(dihydrolipoyl)lysine <=> Enzyme N6-(lipoyl)lysine. Enzyme N6-(dihydrolipoyl)lysine + NAD+ <=> Enzyme N6-(lipoyl)lysine + NADH + H+ (R07618, EC 1.8.1.4). Catalysed by dihydrolipoyl dehydrogenase: pdhD (SAEMRSA15_09260), bfmBC (SAEMRSA15_14390).
* Alternative to steps 4-5: 2-Oxoglutarate <=> Succinyl-CoA. 2 Reduced ferredoxin + Succinyl-CoA + CO2 + 2 H+ <=> 2 Oxidized ferredoxin + 2-Oxoglutarate + CoA (R01197, EC 1.2.7.11, 1.2.7.3). Catalysed by 2-oxoglutarate/2-oxoacid ferredoxin oxidoreductase subunit alpha: SAEMRSA15_11240; 2-oxoglutarate/2-oxoacid ferredoxin oxidoreductase subunit beta: SAEMRSA15_11250.
7) Succinyl-CoA <=> Succinate. ATP + Succinate + CoA <=> ADP + Orthophosphate + Succinyl-CoA (R00405, EC 6.2.1.5). Catalysed by succinyl-CoA synthetase alpha subunit: SAEMRSA15_10790; succinyl-CoA synthetase beta subunit: SAEMRSA15_10780.
8) Succinate <=> Fumarate. Quinone + Succinate <=> Hydroquinone + Fumarate (R02164, EC 1.3.5.1). Catalysed by succinate dehydrogenase flavoprotein subunit: sdhA (SAEMRSA15_09780); succinate dehydrogenase iron-sulfur subunit: sdhB (SAEMRSA15_09790); succinate dehydrogenase cytochrome b subunit: sdhC (SAEMRSA15_09770).
9) Fumarate <=> (S)-Malate. (S)-Malate <=> Fumarate + H2O (R01082, EC 4.2.1.2). Catalysed by fumarate hydratase, class II: citG (SAEMRSA15_17560).
10) (S)-Malate => Oxaloacetate. (S)-Malate + Quinone <=> Oxaloacetate + Hydroquinone (R00361, EC 1.1.5.4). Catalysed by malate dehydrogenase (quinone): mqo1 (SAEMRSA15_22660), mqo2 (SAEMRSA15_25110).

Reaction sequence 2
1) Pyruvate + Thiamin diphosphate => 2-(alpha-Hydroxyethyl)thiamine diphosphate. Pyruvate + Thiamin diphosphate <=> 2-(alpha-Hydroxyethyl)thiamine diphosphate + CO2 (R00014, EC 1.2.4.1). Catalysed by pyruvate dehydrogenase E1 component subunit alpha: pdhA (SAEMRSA15_09230); pyruvate dehydrogenase E1 component subunit beta: pdhB (SAEMRSA15_09240).
2) 2-(alpha-Hydroxyethyl)thiamine diphosphate + Enzyme N6-(lipoyl)lysine <=> [Dihydrolipoyllysine-residue acetyltransferase] S-acetyldihydrolipoyllysine + Thiamin diphosphate (R03270, EC 1.2.4.1). Catalysed by pyruvate dehydrogenase E1 component subunit alpha: pdhA; pyruvate dehydrogenase E1 component subunit beta: pdhB.
3) [Dihydrolipoyllysine-residue acetyltransferase] S-acetyldihydrolipoyllysine <=> Acetyl-CoA + Enzyme N6-(dihydrolipoyl)lysine. Acetyl-CoA + Enzyme N6-(dihydrolipoyl)lysine <=> CoA + [Dihydrolipoyllysine-residue acetyltransferase] S-acetyldihydrolipoyllysine (R02569, EC 2.3.1.12). Catalysed by pyruvate dehydrogenase E2 component (dihydrolipoyllysine-residue acetyltransferase): pdhC (SAEMRSA15_09250).
* Alternative to steps 1-3: Pyruvate => Acetyl-CoA. Pyruvate + CoA + NAD+ <=> Acetyl-CoA + CO2 + NADH + H+ (R00209, EC 1.2.1.104). Catalysed by pyruvate dehydrogenase E1 component subunit alpha: pdhA; pyruvate dehydrogenase E1 component subunit beta: pdhB; dihydrolipoyl dehydrogenase: pdhD, bfmBC; pyruvate dehydrogenase E2 component (dihydrolipoyllysine-residue acetyltransferase): pdhC. Alternatively: 2 Reduced ferredoxin + Acetyl-CoA + CO2 + 2 H+ <=> 2 Oxidized ferredoxin + Pyruvate + CoA (R01196, EC 1.2.7.11). Catalysed by 2-oxoglutarate/2-oxoacid ferredoxin oxidoreductase subunit alpha: SAEMRSA15_11240; 2-oxoglutarate/2-oxoacid ferredoxin oxidoreductase subunit beta: SAEMRSA15_11250.
4) Enzyme N6-(dihydrolipoyl)lysine <=> Enzyme N6-(lipoyl)lysine. Reaction R07618 (pdhD, bfmBC), as in step 6 of reaction sequence 1.

Further reactions
* Oxaloacetate => Phosphoenolpyruvate. ATP + Oxaloacetate <=> ADP + Phosphoenolpyruvate + CO2 (R00341, EC 4.1.1.49). Catalysed by phosphoenolpyruvate carboxykinase (ATP): pckA (SAEMRSA15_16990).
* Pyruvate => Oxaloacetate. ATP + Pyruvate + HCO3- <=> ADP + Orthophosphate + Oxaloacetate (R00344, EC 6.4.1.1). Catalysed by pyruvate carboxylase: SAEMRSA15_09440.

Name of this pathway: Citrate cycle (TCA cycle) - Staphylococcus aureus subsp. aureus HO 5096 0412 (MRSA)
KEGG pathway sux00020
Class: Metabolism > Carbohydrate metabolism

The citrate cycle (TCA cycle, Krebs cycle) is an important aerobic pathway for the final steps of the oxidation of carbohydrates and fatty acids. The cycle starts with acetyl-CoA, the activated form of acetate, derived from glycolysis and pyruvate oxidation for carbohydrates and from beta oxidation of fatty acids. The two-carbon acetyl group in acetyl-CoA is transferred to the four-carbon compound of oxaloacetate to form the six-carbon compound of citrate. In a series of reactions two carbons in citrate are oxidized to CO2 and the reaction pathway supplies NADH for use in the oxidative phosphorylation and other metabolic processes. The pathway also supplies important precursor metabolites including 2-oxoglutarate. At the end of the cycle the remaining four-carbon part is transformed back to oxaloacetate. According to the genome sequence data, many organisms seem to lack genes for the full cycle, but contain genes for specific segments.

Modules complete in this genome
* Citrate cycle, first carbon oxidation, oxaloacetate => 2-oxoglutarate (M00010)
* Citrate cycle, second carbon oxidation, 2-oxoglutarate => oxaloacetate (M00011)
* Gluconeogenesis, oxaloacetate => fructose-6P (M00003)
* Citrate cycle (TCA cycle, Krebs cycle) (M00009)
* Pyruvate oxidation, pyruvate => acetyl-CoA (M00307)
